Path2Models BMID000000141423: Biosynthesis of ansamycins
Organism: Vibrio cholerae IEC224
1 reaction and 2 genes.
The model assigns no subsystems; reactions are grouped by the KEGG pathway of their KEGG reaction, so a group may be only a fragment of its pathway. Arrows are two-way because the pipeline did not curate directions.

1. sedoheptulose-7-phosphate:D-glyceraldehyde-3-phosphate glycolaldehydetransferase, EC 2.2.1.-, 2.2.1.1
   sedoheptulose 7-phosphate(2-) + 1-deoxy-1-imino-D-erythrose 4-phosphate ⇌ 3-amino-3-deoxy-D-fructose 6-phosphate + D-ribose 5-phosphate  (intracellular)
   Genes: O3Y_02205 or O3Y_16458
   KEGG R06590

Genes: O3Y_02205, O3Y_16458